GCF_001425355 (apachecolab/GEM-Generation-Pipeline): Energy Metabolism
Organism: an organism or community that the file does not name
3 reactions and 5 genes.
The model file names no subsystems; reactions are grouped by the subsystem or pathway that their identifiers have in BiGG, VMH, KEGG or MetaCyc, so a group may be only a fragment of its pathway.

reaction | equation | compartment | EC | gene rule | PMID
CYOO2pp: Cytochrome-c oxidase (2 protons translocated) periplasm | 2 Ferrocytochrome C [cytosol] + 4 H+ [cytosol] + 0.5 O2 [cytosol] -> 2 Ferricytochrome c [cytosol] + H2O [cytosol] + 2 H+ [periplasm] | several | 1.9.3.1 | - | -
CYTMQOR3pp: Menaquinone cytochrome oxidoreductase (periplasmic) 3 proton translocated / 2e- | 2 Ferricytochrome c [cytosol] + H+ [cytosol] + Menaquinol 8 [cytosol] -> 2 Ferrocytochrome C [cytosol] + 3 H+ [periplasm] + Menaquinone 8 [cytosol] | several | - | WP_055985459.1 and WP_055985461.1 | -
FADMQOR: Menaquinone:FAD oxidoreductase | FADH2 + Menaquinone 8 -> FAD + Menaquinol 8 | cytosol | - | WP_055986448.1 or WP_055987267.1 or (WP_055986448.1 and WP_055987266.1) or (WP_055986448.1 and WP_055987267.1) | -

Genes: WP_055985459.1, WP_055985461.1, WP_055986448.1, WP_055987267.1, WP_055987266.1